Escherichia_30 (cgj-tang/MAMBO_MCMC_run): Histidine metabolism
Organism: an organism or community that the file does not name
10 reactions and 8 genes.
The model file names no subsystems; reactions are grouped by the subsystem or pathway that their identifiers have in BiGG, VMH, KEGG or MetaCyc, so a group may be only a fragment of its pathway.

1. L-Histidinol-phosphate phosphohydrolase, EC 3.1.3.15
   H2O + L-histidinol-phosphate → Phosphate + H+ + L-Histidinol  (cytosol_0)
   Genes: kb|g.2944.peg.3540

2. L-Histidinol:NAD+ oxidoreductase, EC 1.1.1.23
   NAD + L-Histidinol ⇌ NADH + H+ + L-Histidinal  (cytosol_0)
   Genes: kb|g.2944.peg.3847

3. L-Histidinal:NAD+ oxidoreductase, EC 1.1.1.23
   H2O + NAD + L-Histidinal → NADH + 2 H+ + L-Histidine  (cytosol_0)
   Genes: kb|g.2944.peg.3847

4. 5-Amino-2-oxopentanoate:2-oxoglutarate aminotransferase, EC 2.6.1.9
   2-Oxoglutarate + L-histidinol-phosphate ⇌ L-Glutamate + imidazole acetol-phosphate  (cytosol_0)
   Genes: (kb|g.2944.peg.3961) and unknown gene

5. 1-(5-Phospho-D-ribosyl)-ATP:pyrophosphate phosphoribosyl-transferase, EC 2.4.2.17
   ATP + PRPP → PPi + Phosphoribosyl-ATP  (cytosol_0)
   Genes: kb|g.2944.peg.3195

6. Phosphoribosyl-ATP pyrophosphohydrolase, EC 3.6.1.31
   H2O + Phosphoribosyl-ATP → PPi + Phosphoribosyl-AMP  (cytosol_0)
   Genes: (kb|g.2944.peg.3653) and (kb|g.2944.peg.3653)

7. 1-(5-phospho-D-ribosyl)-AMP 1,6-hydrolase, EC 3.5.4.19
   H2O + Phosphoribosyl-AMP ⇌ phosphoribosylformiminoaicar-phosphate  (cytosol_0)
   Genes: (kb|g.2944.peg.3653) and (kb|g.2944.peg.3653)

8. N-(5'-Phospho-D-ribosylformimino)-5-amino-1-, EC 5.3.1.16
   phosphoribosylformiminoaicar-phosphate ⇌ phosphoribulosylformimino-AICAR-phosphate  (cytosol_0)
   Genes: kb|g.2944.peg.3204

9. Imidazole-glycerol-3-phosphate synthase, EC 2.4.2.-, 4.1.3.-, 4.3.2.10
   L-Glutamine + phosphoribulosylformimino-AICAR-phosphate → L-Glutamate + H+ + D-erythro-imidazol-glycerol-phosphate + AICAR  (cytosol_0)
   Genes: (kb|g.2944.peg.3094) and (kb|g.2944.peg.3915)

10. D-erythro-1-(Imidazol-4-yl)glycerol 3-phosphate hydro-lyase, EC 4.2.1.19
   D-erythro-imidazol-glycerol-phosphate → H2O + imidazole acetol-phosphate  (cytosol_0)
   Genes: kb|g.2944.peg.3540

Genes: kb|g.2944.peg.3540, kb|g.2944.peg.3653, kb|g.2944.peg.3204, kb|g.2944.peg.3961, kb|g.2944.peg.3847, kb|g.2944.peg.3195, kb|g.2944.peg.3094, kb|g.2944.peg.3915